AGORA2 Salmonella enterica subsp enterica serovar Agona str 03 O 05: Nitrogen metabolism
Organism: Salmonella enterica subsp enterica serovar Agona str 03 O 05
4 reactions and 4 genes.

reaction | equation | compartment | EC | gene rule | PMID
NADH:hydroxylamine oxidoreductase | H2O + NAD+ + Ammonium <=> 2 H+ + Hydroxylamine + NADH | cytosol | - | WP_000458785.1 or SA03_RS22850 | -
nitric oxide dioxygenase | NADH + 2 Nitric oxide + 2 O2 => H+ + NAD+ + 2 Nitrate | cytosol | 1.14.12.17 | 1265636.3.3895_88.peg | -
nitric oxide dioxygenase | NADPH + 2 Nitric oxide + 2 O2 => H+ + NADP+ + 2 Nitrate | cytosol | 1.14.12.17 | 1265636.3.3895_88.peg | -
Ureidoglycolate hydrolase | H2O + 2 H+ + (-)-Ureidoglycolate => CO2 + glyoxylate + 2 Ammonium | cytosol | 3.5.3.19 | SA03_RS15970 | -